Lactobacillus_SEED_model (itsamit/BovineGut): Folate biosynthesis
Organism: an organism or community that the file does not name
4 reactions and 2 genes.
The model file names no subsystems; reactions are grouped by the subsystem or pathway that their identifiers have in BiGG, VMH, KEGG or MetaCyc, so a group may be only a fragment of its pathway.

1. 2 amino 4 hydroxy 6 hydroxymethyl 7 8 dihydropteridine diphosphate 4 aminobenzoate 2 amino 4 hydroxydihydropteridine 6 methenyltransferase, EC 2.5.1.15
   ABEE + 2-Amino-4-hydroxy-6-hydroxymethyl-7-8-dihydropteridinediphosphate => PPi + H+ + Dihydropteroate  (cytosol_0)
   Genes: fig|6666666.1104740.peg.1746

2. 2 amino 4 hydroxy 6 hydroxymethyl 7 8 dihydropteridine 4 aminobenzoate 2 amino 4 hydroxydihydropteridine 6 methenyltransferase, EC 2.5.1.15
   ABEE + 6-hydroxymethyl dihydropterin <=> H2O + Dihydropteroate  (cytosol_0)
   Genes: fig|6666666.1104740.peg.1746

3. 7,8-dihydropteroate:L-glutamate ligase (ADP-forming), EC 6.3.2.12, 6.3.2.17
   ATP + L-Glutamate + Dihydropteroate => ADP + Phosphate + H+ + Dihydrofolate  (cytosol_0)
   Genes: (fig|6666666.1104740.peg.281) and (fig|6666666.1104740.peg.281)

4. Tetrahydrofolate:L-glutamate gamma-ligase (ADP-forming), EC 6.3.2.17
   ATP + L-Glutamate + Tetrahydrofolate => ADP + Phosphate + H+ + THF-L-glutamate  (cytosol_0)
   Genes: (fig|6666666.1104740.peg.281) and (fig|6666666.1104740.peg.281)

Genes: fig|6666666.1104740.peg.1746, fig|6666666.1104740.peg.281